1249650.3 (emmamglass/PATHGENN): Riboflavin metabolism
Organism: Ehrlichia chaffeensis str. West Paces
8 reactions and 7 genes.
The model file names no subsystems; reactions are grouped by the subsystem or pathway that their identifiers have in BiGG, VMH, KEGG or MetaCyc, so a group may be only a fragment of its pathway.
The model names genes by KEGG entries, such as ech:ECH_0045. These are probably homologs, not this organism's own genes.

1. GTP 7,8-8,9-dihydrolase (diphosphate-forming), EC 3.5.4.25
   3 H2O + GTP -> Formate + 2,5-Diamino-6-(5'-phosphoribosylamino)-4-pyrimidineone + PPi + 3 H+  (cytosol)
   Genes: ech:ECH_0045

2. 2,5-Diamino-6-hydroxy-4-(5-phosphoribosylamino)-pyrimidine 2-aminohydrolase, EC 3.5.4.26
   H2O + H+ + 2,5-Diamino-6-(5'-phosphoribosylamino)-4-pyrimidineone -> 5-Amino-6--5-phosphoribosylaminouracil + NH3  (cytosol)
   Genes: ech:ECH_0169

3. 5-Amino-6-(5-Phosphoribitylamino)Uracil:Nadp+ 1'-Oxidoreductase, EC 1.1.1.193
   5-Amino-6--5-phosphoribitylaminouracil + NADP <-> NADPH + H+ + 5-Amino-6--5-phosphoribosylaminouracil  (cytosol)
   Genes: ech:ECH_0169

4. 3,4-Dihydroxy-2-butanone 4-phosphate synthase, EC 4.1.99.12
   D-Ribulose5-phosphate -> Formate + H+ + 3-4-dihydroxy-2-butanone4-phosphate  (cytosol)
   Genes: ech:ECH_0134

5. 5-amino-6-(D-ribitylamino)uracil butanedionetransferase, EC 2.5.1.78
   4--1-D-Ribitylamino-5-aminouracil + 3-4-dihydroxy-2-butanone4-phosphate -> 6-7-Dimethyl-8--1-D-ribityllumazine + 2 H2O + Phosphate + H+  (cytosol)
   Genes: ech:ECH_0783

6. 6,7-Dimethyl-8-(1-D-ribityl)lumazine:6,7-dimethyl-8-(1-D-ribityl), EC 2.5.1.9
   H+ + 2 6-7-Dimethyl-8--1-D-ribityllumazine -> Riboflavin + 4--1-D-Ribitylamino-5-aminouracil  (cytosol)
   Genes: echa:ECHHL_0202

7. ATP:riboflavin 5'-phosphotransferase, EC 2.7.1.26
   Riboflavin + ATP <-> FMN + ADP  (cytosol)
   Genes: sbr:SY1_23010 or ech:ECH_1061

8. ATP:FMN adenylyltransferase, EC 2.7.7.2
   ATP + FMN -> PPi + FAD  (cytosol)
   Genes: sbr:SY1_23010 or ech:ECH_1061

Genes: sbr:SY1_23010, ech:ECH_1061, ech:ECH_0045, ech:ECH_0783, echa:ECHHL_0202, ech:ECH_0134, ech:ECH_0169